Cysteine Metabolism in an organism or community that the file does not name
Subsystem of SRR9206305.asm1 (Gibbons-Lab/2021_microbiome_course_data), a genome-scale metabolic model of an organism or community that the file does not name. It holds 17 reactions and 25 genes.
The model file names no subsystems; reactions are grouped by the subsystem or pathway that their identifiers have in BiGG, VMH, KEGG or MetaCyc, so a group may be only a fragment of its pathway.

1. 3-sulfino-alanine transaminase (irreversible), EC 2.6.1.1
   3-Sulfino-L-alanine + 2-Oxoglutarate + H+ <-> 3-Sulfinopyruvate + L-Glutamate  (cytosol)
   Genes: k141_265_15 or k141_48_10

2. Alanyl aminopeptidase (cys-gly), EC 3.4.11.1, 3.4.11.2, 3.4.11.23, 3.4.13.-, 3.4.13.18
   Cys Gly + H2O -> L-Cysteine + Glycine  (cytosol)
   Genes: k141_138_11 or k141_14_23 or k141_203_6 or (k141_195_8 and k141_82_32)

3. Cysteine Desulfhydrase, EC 4.4.1.1, 4.4.1.28, 4.4.1.8
   L-Cysteine + H2O -> Hydrogen sulfide + Ammonium + Pyruvate  (cytosol)
   Genes: k141_173_19 or k141_237_8 or k141_274_27

4. Cysteine synthase, EC 2.5.1.47, 2.5.1.65
   O-Acetyl-L-serine + Hydrogen sulfide -> Acetate + L-Cysteine + H+  (cytosol)
   Genes: k141_191_19 or k141_274_27 or k141_65_27

5. Cysteine desulfurase
   L-Cysteine <-> L-Alanine + Sulfur  (cytosol)
   Genes: k141_123_31

6. Cysteine transaminase, EC 2.6.1.1, 2.6.1.3
   2-Oxoglutarate + L-Cysteine -> L-Glutamate + Mercaptopyruvate  (cytosol)
   Genes: k141_130_23 or k141_265_15 or k141_48_10

7. Cysteine synthase, EC 2.5.1.47, 2.5.1.65
   O-Acetyl-L-serine + Hydrogen sulfide -> Acetate + L-Cysteine + H+  (cytosol)
   Genes: k141_191_19

8. ASPA2
   3-Sulfino-L-alanine + 2-Oxoglutarate + H+ -> 3-Sulfinopyruvate + L-Glutamate  (cytosol)
   Genes: k141_265_15

9. Sulfate adenyltransferase, EC 2.7.7.4
   ATP + GTP + H2O + Sulfate -> Adenosine 5'-phosphosulfate + GDP + Phosphate + Diphosphate  (cytosol)
   Genes: k141_104_19 and k141_104_20

10. Adenylyl-sulfate kinase, EC 2.7.1.25
   Adenosine 5'-phosphosulfate + ATP -> ADP + H+ + 3'-Phosphoadenylyl sulfate  (cytosol)
   Genes: k141_104_19 or k141_104_21 or (k141_104_19 and k141_104_20)

11. Phosphoadenylyl-sulfate reductase (thioredoxin), EC 1.8.4.8
   3'-Phosphoadenylyl sulfate + Reduced thioredoxin -> 2 H+ + Adenosine 3',5'-bisphosphate + Sulfite + Oxidized thioredoxin  (cytosol)
   Genes: k141_101_43 or k141_166_15 or k141_40_43

12. 3',5'-bisphosphate nucleotidase, EC 3.1.3.7, 3.1.3.97
   H2O + Adenosine 3',5'-bisphosphate -> AMP + Phosphate  (cytosol)
   Genes: k141_104_23

13. Sulfite reductase (NADPH2), EC 1.8.1.2
   5 H+ + 3 NADPH + Sulfite -> 3 H2O + Hydrogen sulfide + 3 NADP+  (cytosol)
   Genes: k141_56_14

14. Serine O-acetyltransferase, EC 2.3.1.30
   Acetyl-CoA + L-Serine <-> O-Acetyl-L-serine + CoA  (cytosol)
   Genes: k141_158_14 or k141_75_10

15. Cysteine synthase  Thiosulfate, EC 2.5.1.47, 2.5.1.49, 4.2.99.8
   O-Acetyl-L-serine + Reduced thioredoxin + Thiosulfate -> Acetate + L-Cysteine + H+ + Sulfite + Oxidized thioredoxin  (cytosol)
   Genes: k141_191_19 or k141_274_27

16. O-acetyl-L-serine sulfhydrylase, EC 2.5.1.47
   O-Acetyl-L-serine + Thiosulfate -> Acetate + S-Sulfo-L-cysteine  (cytosol)
   Genes: k141_164_30 or k141_191_19

17. S-sulfo-L-cysteine sulfite lyase
   2 Reduced glutathione + S-Sulfo-L-cysteine -> L-Cysteine + Oxidized glutathione + H+ + Sulfite  (cytosol)